De Novo Triacylglycerol Biosynthesis TG(18:2(9Z,12Z)/20:4(8Z,11Z,14Z,17Z)/22:0) (SMP0075547, PW076563)

Organism: Bos taurus
Category: Metabolic

Reactions:
1. NADH + Dihydroxyacetone phosphate + Hydrogen Ion => NAD + Glycerol 3-phosphate; catalysed by Glycerol-3-phosphate dehydrogenase [NAD(+)], cytoplasmic (GPD1)
2. Linoleoyl-CoA + Glycerol 3-phosphate => Coenzyme A + LPA(18:2(9Z,12Z)/0:0); catalysed by Dihydroxyacetone phosphate acyltransferase (GNPAT)
3. Transport: LPA(18:2(9Z,12Z)/0:0) [Mitochondrial Outer Membrane] => LPA(18:2(9Z,12Z)/0:0) [Endoplasmic Reticulum Membrane]
4. LPA(18:2(9Z,12Z)/0:0) + Eicosatetraenoyl-CoA => Coenzyme A + PA(18:2(9Z,12Z)/20:4(8Z,11Z,14Z,17Z)); catalysed by 1-acyl-sn-glycerol-3-phosphate acyltransferase alpha (AGPAT1)
5. Water + PA(18:2(9Z,12Z)/20:4(8Z,11Z,14Z,17Z)) => DG(18:2(9Z,12Z)/20:4(8Z,11Z,14Z,17Z)/0:0) + Phosphate; catalysed by Lipin 1 (LPIN1)
6. Docosanoyl-CoA + DG(18:2(9Z,12Z)/20:4(8Z,11Z,14Z,17Z)/0:0) => Coenzyme A + TG(18:2(9Z,12Z)/20:4(8Z,11Z,14Z,17Z)/22:0); catalysed by Diacylglycerol O-acyltransferase 1 (DGAT1)

Linked pathways:
Glycolysis via Dihydroxyacetone phosphate

Proteins:
Glycerol-3-phosphate dehydrogenase [NAD(+)], cytoplasmic (GPD1, Q5EA88); Dihydroxyacetone phosphate acyltransferase (GNPAT, A4IF87); Lipin 1 (LPIN1, E1BPE8); Diacylglycerol O-acyltransferase 1 (DGAT1, Q8MK44); 1-acyl-sn-glycerol-3-phosphate acyltransferase alpha (AGPAT1, Q95JH2)

Metabolites:
Coenzyme A; DG(18:2(9Z,12Z)/20:4(8Z,11Z,14Z,17Z)/0:0); Dihydroxyacetone phosphate; Docosanoyl-CoA; Eicosatetraenoyl-CoA; Glycerol 3-phosphate; Hydrogen Ion; LPA(18:2(9Z,12Z)/0:0); Linoleoyl-CoA; NAD; NADH; PA(18:2(9Z,12Z)/20:4(8Z,11Z,14Z,17Z)); Phosphate; TG(18:2(9Z,12Z)/20:4(8Z,11Z,14Z,17Z)/22:0); Water

Summary:
A triglyceride (TG, triacylglycerol, TAG, or triacylglyceride) is an ester derived from glycerol and three fatty acids. Triglycerides are the main constituents of body fat in humans and other animals, as well as vegetable fat. They are also present in the blood to enable the bidirectional transference of adipose fat and blood glucose from the liver, and are a major component of human skin oils (Wikipedia). De novo biosynthesis of triglycerides is also known as the phosphatidic acid pathway, and it is mainly associated with the liver and adipose tissue. All membrane-localized enzymes are coloured dark green in the image. First, dihydroxyacetone phosphate (or glycerone phosphate) from glycolysis is used by the cytosolic enzyme glycerol-3-phosphate dehydrogenase [NAD(+)] to synthesize sn-glycerol 3-phosphate. Second, the mitochondrial outer membrane enzyme glycerol-3-phosphate acyltransferase esterifies an acyl-group to the sn-1 position of sn-glycerol 3-phosphate to form 1-acyl-sn-glycerol 3-phosphate (lysophosphatidic acid or LPA). The next three steps are localized to the endoplasmic reticulum membrane. The enzyme 1-acyl-sn-glycerol-3-phosphate acyltransferase converts LPA into phosphatidic acid (1,2-diacyl-sn-glycerol 3-phosphate) by esterifying an acyl-group to the sn-2 position of the glycerol backbone. Next, magnesium-dependent phosphatidate phosphatase catalyzes the conversion of phosphatidic acid into diacylglycerol. Last, the enzyme diacylglycerol O-acyltransferase synthesizes triacylglycerol from diacylglycerol and a fatty acyl-CoA.